all_models_refined (auz107/DS_Lab): Lysine biosynthesis
Organism: Aspergillus niger
10 reactions.

1. Homocitrate synthase (408)
   Acetyl-CoA + 2-Oxoglutarate + H2O -> CoA + 2-Hydroxybutane-1,2,4-tricarboxylate

2. 2-methylcitrate dehydratase (409)
   2-Hydroxybutane-1,2,4-tricarboxylate <-> H2O + But-1-ene-1,2,4-tricarboxylate

3. Homoaconitate hydratase (410)
   H2O + But-1-ene-1,2,4-tricarboxylate <-> Homoisocitrate

4. Homoisocitrate dehydrogenase (411)
   Homoisocitrate + NAD(+) <-> CO2 + NADH + Oxaloglutarate

5. Non enzymatic reaction (412)
   Oxaloglutarate <-> 2-Oxoadipate + CO2

6. 2-aminoadipate transaminase (413)
   2-Oxoadipate + L-Glutamate <-> 2-Oxoglutarate + 2-aminoadipate

7. Saccharopine dehydrogenase (NAD+, L-lysine forming) (417)
   H2O + NAD(+) + Saccharopine <-> 2-Oxoglutarate + L-Lysine + NADH

8. L-aminoadipate-semialdehyde dehydrogenase (414)
   2-aminoadipate + NADPH -> 2-aminoadipate-semialdehyde + H2O + NADP(+)

9. Saccharopine dehydrogenase (NADP+, L-glutamate forming) (416)
   2-aminoadipate-semialdehyde + L-Glutamate + NADPH <-> H2O + NADP(+) + Saccharopine

10. L-aminoadipate-semialdehyde dehydrogenase (415)
   2-aminoadipate + NADH -> 2-aminoadipate-semialdehyde + H2O + NAD(+)